Sulfur cycle - Sphingopyxis sp. BSN-002
KEGG pathway spbs01320
Organism: Sphingopyxis sp. BSN-002 (Prokaryotes > Bacteria > Alphaproteobacteria > Sphingopyxis)
The steps and any description are KEGG's general ones. This genome's genes are matched to them by orthology.
Class: Pathway map

Assimilatory sulfate reduction, sulfate => H2S (module M00176, partly present):
1. Sulfate => Adenylyl sulfate. ATP + Sulfate <=> Diphosphate + Adenylyl sulfate (R00529, EC 2.7.7.4). Catalysed by bifunctional enzyme CysN/CysC: cysN (L7H23_02050); sulfate adenylyltransferase subunit 2: cysD (L7H23_02055).
2. Adenylyl sulfate => 3'-Phosphoadenylyl sulfate. ATP + Adenylyl sulfate <=> ADP + 3'-Phosphoadenylyl sulfate (R00509, EC 2.7.1.25). Catalysed by bifunctional enzyme CysN/CysC: cysN.
3. 3'-Phosphoadenylyl sulfate => Sulfite. Thioredoxin + 3'-Phosphoadenylyl sulfate <=> Thioredoxin disulfide + Sulfite + Adenosine 3',5'-bisphosphate (R02021, EC 1.8.4.8). Catalysed by phosphoadenosine phosphosulfate reductase: L7H23_03980.
4. Sulfite => Hydrogen sulfide. Hydrogen sulfide + 3 NADP+ + 3 H2O <=> Sulfite + 3 NADPH + 3 H+ (R00858, EC 1.8.1.2). Catalysed by sulfite reductase (NADPH) hemoprotein beta-component: L7H23_03970.

Further reactions:
* Hydrogen sulfide => L-Cysteine. O-Acetyl-L-serine + Hydrogen sulfide <=> L-Cysteine + Acetate (R00897, EC 2.5.1.47). Catalysed by cysteine synthase: cysK (L7H23_02015), L7H23_05975.

Modules complete in this genome:
* Cysteine biosynthesis, serine => cysteine (M00021)
